Generated by homology with MetaCyc database (JunGeng/Microbiota-D3): pentose phosphate pathway (partial)
Organism: Coprococcus eutactus ATCC 27759
3 reactions and 2 genes.

1. ribulose-phosphate 3-epimerase;ribulose phosphate 3-epimerase;pentose-5-phosphate 3-epimerase (RIBULP3EPIM-RXN), EC 5.1.3.1
   D-ribulose 5-phosphate <-> D-xylulose 5-phosphate  (system)
   Genes: rpe [WP_004853117.1]

2. transketolase;D-fructose 6-phosphate:D-glyceraldehyde-3-phosphate glycolaldehydetransferase (2TRANSKETO-RXN), EC 2.2.1.1
   D-erythrose 4-phosphate + D-xylulose 5-phosphate <-> beta-D-fructofuranose 6-phosphate + D-glyceraldehyde 3-phosphate  (system)
   Genes: NQ536_RS10100 [WP_004850272.1]

3. transketolase;sedoheptulose-7-phosphate:D-glyceraldehyde-3-phosphate glycoaldehyde transferase (1TRANSKETO-RXN), EC 2.2.1.1
   Sedoheptulose7-phosphate + D-glyceraldehyde 3-phosphate <-> ribose-5-phosphate + D-xylulose 5-phosphate  (system)
   Genes: NQ536_RS10100 [WP_004850272.1]